Cardiolipin Biosynthesis CL(i-12:0/a-13:0/i-16:0/a-25:0)[rac] (SMP0357110)

Organism: Homo sapiens
Category: Metabolite Pathway / Metabolic

Summary:
Cardiolipin (CL) is an important component of the inner mitochondrial membrane where it constitutes about 20% of the total lipid composition. It is essential for the optimal function of numerous enzymes that are involved in mitochondrial energy metabolism (Wikipedia). Cardiolipin biosynthesis occurs mainly in the mitochondria, but there also exists an alternative synthesis route for CDP-diacylglycerol that takes place in the endoplasmic reticulum. This second route may supplement this pathway. All membrane-localized enzymes are coloured dark green in the image. First, dihydroxyacetone phosphate (or glycerone phosphate) from glycolysis is used by the cytosolic enzyme glycerol-3-phosphate dehydrogenase [NAD(+)] to synthesize sn-glycerol 3-phosphate. Second, the mitochondrial outer membrane enzyme glycerol-3-phosphate acyltransferase esterifies an acyl-group to the sn-1 position of sn-glycerol 3-phosphate to form 1-acyl-sn-glycerol 3-phosphate (lysophosphatidic acid or LPA). Third, the enzyme 1-acyl-sn-glycerol-3-phosphate acyltransferase converts LPA into phosphatidic acid (PA or 1,2-diacyl-sn-glycerol 3-phosphate) by esterifying an acyl-group to the sn-2 position of the glycerol backbone. PA is then transferred to the inner mitochondrial membrane to continue cardiolipin synthesis. Fourth, magnesium-dependent phosphatidate cytidylyltransferase catalyzes the conversion of PA into CDP-diacylglycerol. Fifth, CDP-diacylglycerol--glycerol-3-phosphate 3-phosphatidyltransferase synthesizes phosphatidylglycerophosphate (PGP). Sixth, phosphatidylglycerophosphatase and protein-tyrosine phosphatase dephosphorylates PGP to form phosphatidylglycerol (PG). Last, cardiolipin synthase catalyzes the synthesis of cardiolipin by transferring a phosphatidyl group from a second CDP-diacylglycerol to PG. It requires a divalent metal cation cofactor.

Reactions among these elements:
1. Dihydroxyacetone phosphate + NADH => Glycerol 3-phosphate + NAD; enzyme: Glycerol-3-phosphate dehydrogenase [NAD(+)], cytoplasmic (GPD1)
2. Isododecanoyl-CoA + Glycerol 3-phosphate => Coenzyme A + LysoPA(i-12:0/0:0); enzyme: Glycerol-3-phosphate acyltransferase (GPAM)
3. LysoPA(i-12:0/0:0) + Anteisotridecanoyl-CoA => PA(i-12:0/a-13:0) + Coenzyme A; enzyme: 1-Acyl-sn-glycerol-3-phosphate acyltransferase epsilon (AGPAT5)
4. Cytidine triphosphate + PA(i-12:0/a-13:0) => Pyrophosphate + CDP-DG(i-12:0/a-13:0); enzyme: Phosphatidate cytidylyltransferase 2 (CDS2)
5. CDP-DG(i-12:0/a-13:0) + Glycerol 3-phosphate => PGP(i-12:0/a-13:0) + Cytidine monophosphate; enzyme: CDP-diacylglycerol--glycerol-3-phosphate 3-phosphatidyltransferase, mitochondrial (PGS1)

Proteins:
Glycerol-3-phosphate dehydrogenase [NAD(+)], cytoplasmic (GPD1, P21695); 1-Acyl-sn-glycerol-3-phosphate acyltransferase epsilon (AGPAT5, Q9NUQ2); Phosphatidate cytidylyltransferase 2 (CDS2, O95674); CDP-diacylglycerol--glycerol-3-phosphate 3-phosphatidyltransferase, mitochondrial (PGS1, Q32NB8); Phosphatidylglycerophosphatase and protein-tyrosine phosphatase 1 (PTPMT1, Q8WUK0); Cardiolipin synthase (CRLS1, Q9UJA2); Glycerol-3-phosphate acyltransferase

Genes in the diagram:
GPAM

Metabolites:
Anteisotridecanoyl-CoA; CDP-DG(i-12:0/a-13:0); CDP-DG(i-16:0/a-25:0); Coenzyme A; Cytidine monophosphate; Cytidine triphosphate; Dihydroxyacetone phosphate; Glycerol 3-phosphate; Hydrogen Ion; Isododecanoyl-CoA; LysoPA(i-12:0/0:0); NAD; NADH; PA(i-12:0/a-13:0); PG(16:0/16:0); PGP(i-12:0/a-13:0); Phosphate; Pyrophosphate; Water

References:
PMID 16678169, PMID 21173190, PMID 22409430, PMID 18238778, PMID 16460752, PMID 24549054, PMID 7772607, PMID 14702039, PMID 17974005